Transport, Inner Membrane in an organism or community that the file does not name
Subsystem of bg11-EX_photon_e:478.046-control_1h_30Context_Model (extrevaro/e-merlin), a genome-scale metabolic model of an organism or community that the file does not name. It holds 9 reactions and 20 genes.
The model file names no subsystems; reactions are grouped by the subsystem or pathway that their identifiers have in BiGG, VMH, KEGG or MetaCyc, so a group may be only a fragment of its pathway.

1. Bicarbonate transport (Na/HCO3 cotransport periplasme) (H2CO3_NAt_syn)
   Sodium [periplasm] + Bicarbonate [periplasm] -> Bicarbonate [cytosol] + Sodium [cytosol]
   Genes: SGL_RS09335 or SGL_RS15100

2. D-glucose transport in via proton symport (periplasm) (GLCt2pp)
   H+ [periplasm] + D-Glucose [periplasm] <-> D-Glucose [cytosol] + H+ [cytosol]
   Genes: SGL_RS13045

3. Putrescine transport via ABC system (periplasm) (PTRCabcpp), EC 3.6.3.31
   H2O [cytosol] + ATP C10H12N5O13P3 [cytosol] + Putrescine [periplasm] -> ADP C10H12N5O10P2 [cytosol] + H+ [cytosol] + Putrescine [cytosol] + Phosphate [cytosol]
   Genes: SGL_RS12030

4. Spermidine transport via ABC system (periplasm) (SPMDabcpp), EC 3.6.3.31
   H2O [cytosol] + ATP C10H12N5O13P3 [cytosol] + Spermidine [periplasm] -> ADP C10H12N5O10P2 [cytosol] + H+ [cytosol] + Phosphate [cytosol] + Spermidine [cytosol]
   Genes: SGL_RS12030

5. Copper transport via ABC system (periplasm) (CUabcpp), EC 3.6.3.4
   H2O [cytosol] + ATP C10H12N5O13P3 [cytosol] + Copper [periplasm] -> ADP C10H12N5O10P2 [cytosol] + H+ [cytosol] + Phosphate [cytosol] + Copper [cytosol]
   Genes: SGL_RS05435 or SGL_RS12475

6. Nitrate transport via ABC system (periplasm) (NO3abcpp), EC 3.6.3.26
   H2O [cytosol] + ATP C10H12N5O13P3 [cytosol] + Nitrate [periplasm] -> ADP C10H12N5O10P2 [cytosol] + H+ [cytosol] + Phosphate [cytosol] + Nitrate [cytosol]
   Genes: (SGL_RS05565 and SGL_RS05570 and SGL_RS06585 and SGL_RS06595) or (SGL_RS05565 and SGL_RS06585 and SGL_RS06590 and SGL_RS06595) or (SGL_RS05570 and SGL_RS06580 and SGL_RS06585 and SGL_RS06595) or (SGL_RS06580 and SGL_RS06585 and SGL_RS06590 and SGL_RS06595) or (SGL_RS05565 and SGL_RS05570 and SGL_RS05575 and SGL_RS06585 and SGL_RS15515) or (SGL_RS05565 and SGL_RS05575 and SGL_RS06585 and SGL_RS06590 and SGL_RS15515) or (SGL_RS05570 and SGL_RS05575 and SGL_RS06580 and SGL_RS06585 and SGL_RS15515) or (SGL_RS05575 and SGL_RS06580 and SGL_RS06585 and SGL_RS06590 and SGL_RS15515)

7. Manganese (Mn+2) transport in via proton symport (periplasm) (MNt2pp)
   H+ [periplasm] + Manganese [periplasm] -> H+ [cytosol] + Manganese [cytosol]
   Genes: SGL_RS08810 and SGL_RS08815 and SGL_RS08820

8. H2O transport via diffusion (periplasm) (H2Otpp)
   H2O [periplasm] <-> H2O [cytosol]
   Genes: SGL_RS08525

9. Calcium transport via ABC system (periplasm) (CA2abcpp), EC 3.6.3, 3.6.3.8
   H2O [cytosol] + ATP C10H12N5O13P3 [cytosol] + Calcium [periplasm] -> ADP C10H12N5O10P2 [cytosol] + H+ [cytosol] + Phosphate [cytosol] + Calcium [cytosol]
   Genes: SGL_RS08700 or SGL_RS16270